NT5045 (franciscozorrilla/melanie_screen_GEMs), a genome-scale metabolic model of an organism or community that the file does not name: subsystems with one or two reactions
The model file names no subsystems; reactions are grouped by the subsystem or pathway that their identifiers have in BiGG, VMH, KEGG or MetaCyc, so a group may be only a fragment of its pathway.

- N-Acetyl-D-glucosamine 6-phosphate ⇌ N-Acetyl-D-glucosamine 1-phosphate in the cytosol. Phosphoacetylglucosamine mutase (EC 5.4.2.3), no gene assigned.
Subsystem: Aminosugars metabolism

- ATP + CoA + Propionate (n-C3:0) → AMP + Propanoyl-CoA + Diphosphate in the cytosol. Acetyl-CoA synthase (propionate) (EC 6.2.1.17), encoded by NZ_NNSR01000016_1_20.
- ATP + Bicarbonate + Propanoyl-CoA → ADP + H+ + (S)-Methylmalonyl-CoA + Phosphate in the cytosol. Propionyl-CoA carboxylase (EC 6.4.1.3), encoded by NZ_NNSR01000074_1_13 or NZ_NNSR01000074_1_14 or (NZ_NNSR01000074_1_13 and NZ_NNSR01000074_1_14).
Subsystem: Propanoate metabolism

- 5-amino-1-(5-phospho-D-ribosyl)imidazole + 2 H+ → 4-Amino-5-hydroxymethyl-2-methylpyrimidine + Glycolaldehyde + Phosphate in the cytosol. 4 amino 5 hydroxymethyl 2 methylpyrimidine synthetase, no gene assigned.
- H2O + Thiamin → 4-Amino-5-hydroxymethyl-2-methylpyrimidine + 4-Methyl-5-(2-hydroxyethyl)-thiazole + H+ in the cytosol. Thiaminase (EC 3.5.99.2), no gene assigned.
Subsystem: Thiamine metabolism

- 5-amino-1-(5-phospho-D-ribosyl)imidazole + CO2 ⇌ 5-amino-1-(5-phospho-D-ribosyl)imidazole-4-carboxylate + H+ in the cytosol. Phosphoribosylaminoimidazole carboxylase (EC 4.1.1.21), encoded by NZ_NNSR01000026_1_162.
Subsystem: IMP Biosynthesis

- 2-Oxoglutarate + D-Alanine ⇌ D-Glutamate + Pyruvate in the cytosol. D-alanine transaminase (EC 2.6.1.21), no gene assigned.
Subsystem: Stickland Reaction

- Allantoin [extracellular space] + H+ [extracellular space] ⇌ Allantoin [cytosol] + H+ [cytosol]. Allantoin transport in via proton symport, no gene assigned.
- ATP + Deoxyadenosine → ADP + DAMP + H+ in the cytosol. Deoxyadenosine kinase (EC 2.7.1.76), no gene assigned.
Subsystem: Purine metabolism

- Chorismate + Ammonium → Anthranilate + H+ + H2O + Pyruvate in the cytosol. Anthranilate synthase 2 (EC 4.1.3.27), encoded by NZ_NNSR01000016_1_16 and NZ_NNSR01000016_1_17.
Subsystem: Phenylalanine, tyrosine and tryptophan biosynthesis

- ATP + CoA + 4 H+ + Benzoate → AMP + Diphosphate + Benzoyl-CoA in the cytosol. Benzoate CoA ligase (EC 6.2.1.25), no gene assigned.
- CoA + 4 H+ + O-Succinylbenzoyl-CoA ⇌ Succinyl-CoA + Benzoyl-CoA in the cytosol. Benzoylsuccinyl-CoA thiolase, no gene assigned.
Subsystem: Aromatic Compound degradation

- Betaine aldehyde + H2O + NAD+ → Glycine betaine + 2 H+ + NADH in the cytosol. Betaine-aldehyde dehydrogenase (EC 1.2.1.8), no gene assigned.
Subsystem: Glycine, serine and threonine metabolism

- Choline + NAD+ → Betaine aldehyde + H+ + NADH in the cytosol. Choline dehydrogenase (EC 1.1.1.1), encoded by NZ_NNSR01000074_1_46.
Subsystem: Other Amino Acid Metabolism

- 2 S-Adenosyl-L-methionine + Coproporphyrinogen III + 2 NADPH + 2 Ferredoxin (oxidized form 4:2) → 2 CO2 + 2 5'-Deoxyadenosine + 2 H+ + 2 L-Methionine + 2 NADP+ + Protoporphyrinogen IX + 2 Ferredoxin (reduced form 4:2) in the cytosol. Oxygen Independent coproporphyrinogen-III oxidase, encoded by NZ_NNSR01000026_1_84.
- 2-C-methyl-D-erythritol 2,4-cyclodiphosphate + H+ + Ferredoxin (reduced form 4:2) → 1-hydroxy-2-methyl-2-(E)-butenyl 4-diphosphate + H2O + Ferredoxin (oxidized form 4:2) in the cytosol. 2C-methyl-D-erythritol 2,4 cyclodiphosphate dehydratase, encoded by NZ_NNSR01000026_1_44.
Subsystem: Vitamins and Cofactor Biosynthesis

- 2 H+ [cytosol] + Menaquinol 8 [cytosol] + 0.5 O2 [cytosol] → H2O [cytosol] + Menaquinone 8 [cytosol] + 2 H+ [extracellular space]. CYTBD2, encoded by NZ_NNSR01000046_1_50.
Subsystem: Redox Metabolism

- DCMP + H+ + H2O ⇌ DUMP + Ammonium in the cytosol. DCMP deaminase (EC 3.5.4.12), encoded by NZ_NNSR01000045_1_5.
Subsystem: Pyrimidine metabolism

- Dihydroneopterin → Glycolaldehyde + 2 Amino 4 hydroxy 6 hydroxymethyl 7 8 dihydropteridine in the cytosol. Dihydroneopterin aldolase, no gene assigned.
- 4-Aminobenzoate + 2 Amino 4 hydroxy 6 hydroxymethyl 7 8 dihydropteridine → Dihydropteroate + H2O in the cytosol. Dihydropteroate synthase, no gene assigned.
Subsystem: Folate biosynthesis

- ATP + CoA + Tetradecanoate (n-C14:0) → AMP + Diphosphate + Tetradecanoyl-CoA (n-C14:0CoA) in the cytosol. Fatty acid  CoA ligase  tetradecanoate, encoded by NZ_NNSR01000069_1_105.
Subsystem: Fatty Acid Degradation

- D-Fructose 1-phosphate ⇌ Dihydroxyacetone phosphate + D-Glyceraldehyde in the cytosol. D Fructose 1 phosphate D glyceraldehyde 3 phosphate lyase (EC 4.1.2.13), encoded by NZ_NNSR01000049_1_10.
- GTP + H+ + D-Mannose 1-phosphate → GDP-D-mannose + Diphosphate in the cytosol. Mannose 1 phosphate guanylyltransferase (EC 2.7.7.13), no gene assigned.
Subsystem: Fructose and mannose metabolism

- O2 + Flavin mononucleotide reduced + Isethionate → FMN + Glycolaldehyde + H+ + H2O + Sulfite in the cytosol. FMN dependent monooxygenase  isethionate, no gene assigned.
Subsystem: Phosphate and sulfur

- 2 Flavodoxin semi oxidized + NADPH → 2 Flavodoxin reduced + H+ + NADP+ in the cytosol. Flavodoxin reductase (NADPH), encoded by NZ_NNSR01000056_1_2.
Subsystem: Iron uptake and metabolism

- FMN + H+ + NADPH → NADP+ + Flavin mononucleotide reduced in the cytosol. FMN reductase  NADPH dependent, no gene assigned.
Subsystem: Membrane bioenergetics

- Glyoxylate + H2O + NAD+ → 2 H+ + NADH + Oxalate in the cytosol. Glyoxylate oxidase, no gene assigned.
Subsystem: Glyoxylate and dicarboxylate metabolism

- 1124 H2O + Glycogen (n=1500 repeat units) (glc alpha 1,4/6 glc) → 750 D-Glucose + 375 Maltose in the extracellular space. Glycogen hydrolysis by samylases, encoded by NZ_NNSR01000073_1_184.
Subsystem: Glycogen Metabolism

- H2O + (R)-S-Lactoylglutathione → Reduced glutathione + H+ + D-Lactate in the cytosol. Hydroxyacylglutathione hydrolase (EC 3.1.2.6), encoded by NZ_NNSR01000072_1_69.
- Dihydroxyacetone phosphate → Methylglyoxal + Phosphate in the cytosol. Methylglyoxal synthase (EC 4.2.3.3), encoded by NZ_NNSR01000016_1_57 (can also be spontaneous).
Subsystem: Methylglyoxal Metabolism

- (R)-S-Lactoylglutathione ⇌ Reduced glutathione + Methylglyoxal in the cytosol. Glyoxalase I; Ni-dependent (EC 4.4.1.5), no gene assigned.
Subsystem: Calvin cycle/Pentose phosphate pathway

- 2 H+ + NADH + Hydroxylamine → H2O + NAD+ + Ammonium in the cytosol. Hydroxylamine reductase (EC 1.7.99.1), encoded by NZ_NNSR01000038_1_61.
Subsystem: Nitrite metabolism

- CO2 + H2O ⇌ H+ + Bicarbonate in the cytosol. HCO3 equilibration reaction (EC 4.2.1.1), spontaneous (no gene).
Subsystem: Butanoate metabolism

- Acetyl-CoA + 17 H+ + 6 Malonyl-CoA + 12 NADPH → 6 CO2 + 7 CoA + 5 H2O + 12 NADP+ + Tetradecanoate (n-C14:0) in the cytosol. B-ketoacyl synthetase (n-C14:0) (EC 2.3.1.41), encoded by NZ_NNSR01000039_1_10 or (NZ_NNSR01000039_1_10 and NZ_NNSR01000039_1_8 and NZ_NNSR01000039_1_9) or (NZ_NNSR01000039_1_10 and NZ_NNSR01000039_1_12 and NZ_NNSR01000039_1_8 and NZ_NNSR01000039_1_9).
Subsystem: Lipids

- Acetyl-CoA + 20 H+ + 7 Malonyl-CoA + 14 NADPH → 7 CO2 + 8 CoA + 6 H2O + Hexadecanoate (n-C16:0) + 14 NADP+ in the cytosol. B-ketoacyl synthetase (palmitate, n-C16:0) (EC 2.3.1.85), encoded by NZ_NNSR01000039_1_10 or (NZ_NNSR01000039_1_10 and NZ_NNSR01000039_1_8 and NZ_NNSR01000039_1_9) or (NZ_NNSR01000039_1_10 and NZ_NNSR01000039_1_12 and NZ_NNSR01000039_1_8 and NZ_NNSR01000039_1_9).
Subsystem: Fatty acid elongation

- H2O + Maltose → 2 D-Glucose in the cytosol. Alpha glucosidase (EC 3.2.1.20), encoded by NZ_NNSR01000069_1_100 or NZ_NNSR01000073_1_27 or NZ_NNSR01000073_1_94.
- Maltose + Phosphate → D-Glucose + Beta D Glucose 1 phosphate in the cytosol. Maltose phosphorylase (EC 2.4.1.8), no gene assigned.
Subsystem: Starch and sucrose metabolism

- H+ + NADPH + 0.5 O2 → H2O + NADP+ in the cytosol. Mehler reaction (EC 1.6.3.2), encoded by NZ_NNSR01000028_1_33.
- Succinate [cytosol] + Plastoquinone [periplasm] → Fumarate [cytosol] + Plastoquinol [periplasm]. Succinate dehydrogenase (periplasm), encoded by NZ_NNSR01000069_1_72.
Subsystem: Photosynthesis

- CoA + Malonate semialdehyde + NAD+ → Acetyl-CoA + CO2 + NADH in the cytosol. Methylmalonate-semialdehyde dehydrogenase (malonic semialdehyde) (EC 1.2.1.27), no gene assigned.
Subsystem: Inositol Metabolism

- ATP + Deamino-NAD+ + L-Glutamine + H2O → AMP + L-Glutamate + H+ + NAD+ + Diphosphate in the cytosol. Nicotinate-mononucleotide adenylyltransferase (EC 6.3.5.1), encoded by NZ_NNSR01000063_1_17.
- H2O + NMN → Phosphate + N Ribosylnicotinamide C11H15N2O5 in the cytosol. Nicotinamide ribonucleotide phosphohydrolase (EC 3.1.3.5), no gene assigned.
Subsystem: NAD Metabolism

- H+ + Nicotinate + 5-Phospho-alpha-D-ribose 1-diphosphate → Nicotinate D-ribonucleotide + Diphosphate in the cytosol. NAPRTase (EC 2.4.2.11), encoded by NZ_NNSR01000073_1_93.
Subsystem: Nicotinate and nicotinamide metabolism

- ATP + H2O → ADP + H+ + Phosphate in the cytosol. Nucleoside-triphosphatase (ATP) (EC 3.6.4.9), encoded by NZ_NNSR01000023_1_34 or NZ_NNSR01000046_1_51 or NZ_NNSR01000063_1_31.
- ATP + H2O → ADP + H+ + Phosphate in the cytosol. ATP maintenance requirement (EC 3.6.1.15, 3.6.1.3, 3.6.1.5), spontaneous (no gene).
Subsystem: Biomass and maintenance functions

- 5 H+ + Nitrite + 2 Ferredoxin (reduced form 4:2) → H2O + 2 Ferredoxin (oxidized form 4:2) + Hydroxylamine in the cytosol. Nitrite Reductase (hydroxylamine forming), no gene assigned.
Subsystem: Nitrate Reduction Pathway

- ATP [cytosol] + H2O [cytosol] + Ornithine [extracellular space] → ADP [cytosol] + H+ [cytosol] + Ornithine [cytosol] + Phosphate [cytosol]. Ornithine transport via ABC system (EC 3.6.3.21), encoded by NZ_NNSR01000013_1_9 or NZ_NNSR01000046_1_50.
Subsystem: ORN transport

- H+ + Oxalate → CO2 + Formate in the cytosol. Oxalate decarboxylase (EC 4.1.1.2), encoded by NZ_NNSR01000028_1_28.
Subsystem: Photorespiration/Glyoxylate Degredation

- ATP + Bicarbonate + Pyruvate → ADP + H+ + Oxaloacetate + Phosphate in the cytosol. Pyruvate carboxylase (EC 6.4.1.1), encoded by NZ_NNSR01000074_1_12.
Subsystem: TCA cycle

- ATP + Diphosphate → ADP + Inorganic triphosphate in the cytosol. Polyphosphate kinase, encoded by NZ_NNSR01000073_1_67.
Subsystem: Respiration

- D-4'-Phosphopantothenate + ATP + L-Cysteine → N-((R)-4-Phosphopantothenoyl)-L-cysteine + AMP + H+ + Diphosphate in the cytosol. 4'-Phosphopantothenate:L-cysteine ligase (EC 6.3.2.5), no gene assigned.
Subsystem: CoA Biosynthesis

- ATP + 2-(Formamido)-N1-(5-phospho-D-ribosyl)acetamidine → ADP + 5-amino-1-(5-phospho-D-ribosyl)imidazole + H+ + Phosphate in the cytosol. Phosphoribosylaminoimidazole synthetase (EC 6.3.3.1), encoded by NZ_NNSR01000026_1_160.
Subsystem: Nucleotides and nucleic acids

- 2 Hydrogen peroxide + Pyridoxamine → 2 H2O + Ammonium + 0.5 O2 + Pyridoxal in the cytosol. Pyridoxal oxidase (EC 1.4.3.5), no gene assigned.
Subsystem: Pyridoxine Metabolism

- H2O + Raffinose → D-Fructose + Melibiose in the periplasm. Raffinose hydrolase (EC 3.2.1.26), no gene assigned.
Subsystem: Alternate Carbon source

- ATP + D-Ribulose → ADP + H+ + D-Ribulose 5-phosphate in the cytosol. RBK Dr (EC 2.7.1.16, 2.7.1.47), no gene assigned.
Subsystem: Pentose and glucuronate interconversions

- H2O + Sucrose 6-phosphate → Phosphate + Sucrose in the cytosol. Sucrose-phosphate phosphatase (EC 3.1.3.24), no gene assigned.
Subsystem: Glycogen and sucrose metabolism

- H+ + NADPH + Succinyl-CoA ⇌ CoA + NADP+ + Succinic semialdehyde in the cytosol. Succinyl-coA reductase (NADPH) (EC 1.2.1.76), no gene assigned.
Subsystem: Oxidoreduction of electron transfer metabolites

- Hydrogen peroxide + Reduced thioredoxin → 2 H2O + Oxidized thioredoxin in the cytosol. Hydrogen peroxide reductase (thioredoxin) (EC 1.11.1.16), encoded by NZ_NNSR01000013_1_16.
Subsystem: Cofactor and Prosthetic Group Metabolism

- L-Allo-threonine → Acetaldehyde + Glycine in the cytosol. L-allo-Threonine Aldolase (EC 4.1.2.5), encoded by NZ_NNSR01000073_1_74.
- L-Threonine → Acetaldehyde + Glycine in the cytosol. Threonine aldolase (EC 4.1.2.5), encoded by NZ_NNSR01000073_1_74.
Subsystem: Glycine, serine, alanine, and threonine metabolism

- 2-Oxoglutarate + L-Tryptophan ⇌ L-Glutamate + Indolepyruvate in the cytosol. Tryptophan transaminase (EC 2.6.1.27), encoded by NZ_NNSR01000063_1_14 or NZ_NNSR01000073_1_37.
Subsystem: Tryptophan metabolism

- H2O + UDP-N-acetyl-D-glucosamine → N-Acetyl-D-mannosamine + H+ + UDP in the cytosol. UDP-N-acetyl-D-glucosamine 2-epimerase (Hydrolysis) (EC 5.1.3.7), encoded by NZ_NNSR01000028_1_68.
Subsystem: Aminosugar metabolism